# Nicotinate and nicotinamide metabolism - Selenomonas sp. TAMA-11512
KEGG pathway selm00760
Organism: Selenomonas sp. TAMA-11512 (Prokaryotes > Bacteria > other Bacillota > Selenomonas)
The steps and any description are KEGG's general ones. This genome's genes are matched to them by orthology.
Only part of this genome's gene assignments is listed here.
Class: Metabolism > Metabolism of cofactors and vitamins

[Reactions]
- Nicotinate D-ribonucleotide <=> Deamino-NAD+. ATP + Nicotinate D-ribonucleotide <=> Diphosphate + Deamino-NAD+ (R03005, EC 2.7.7.18). Catalysed by nicotinate-nucleotide adenylyltransferase: nadD (TAMA11512_08610).
- Deamino-NAD+ => NAD+. ATP + Deamino-NAD+ + L-Glutamine + H2O <=> AMP + Diphosphate + NAD+ + L-Glutamate (R00257, EC 6.3.5.1). Catalysed by NAD+ synthase (glutamine-hydrolysing): TAMA11512_10720.
- Nicotinate D-ribonucleotide <=> Nicotinate. Nicotinate D-ribonucleotide + Diphosphate + ADP + Orthophosphate <=> Nicotinate + 5-Phospho-alpha-D-ribose 1-diphosphate + ATP + H2O + H+ (R01724, EC 6.3.4.21). Catalysed by nicotinate phosphoribosyltransferase: TAMA11512_22530.
- Nicotinate D-ribonucleotide => Nicotinate D-ribonucleoside. Nicotinate D-ribonucleotide + H2O <=> Nicotinate D-ribonucleoside + Orthophosphate (R03346, EC 3.1.3.5). Catalysed by 5'/3'-nucleotidase: surE (TAMA11512_12340); 5'-nucleotidase / UDP-sugar diphosphatase: TAMA11512_16760.
- Nicotinate D-ribonucleoside <=> Nicotinate. Nicotinate D-ribonucleoside + Orthophosphate <=> Nicotinate + alpha-D-Ribose 1-phosphate + H+ (R02295, EC 2.4.2.1). Catalysed by purine-nucleoside phosphorylase: deoD_1 (TAMA11512_03930), deoD_2 (TAMA11512_15270).
- Deamino-NAD+ => Nicotinate D-ribonucleotide. Deamino-NAD+ + H2O <=> AMP + Nicotinate D-ribonucleotide (R03004, EC 3.6.1.22). Catalysed by NAD+ diphosphatase: nudC (TAMA11512_14740).
- NAD+ => Nicotinamide D-ribonucleotide. NAD+ + H2O <=> AMP + Nicotinamide D-ribonucleotide (R00103, EC 3.6.1.22). Catalysed by NAD+ diphosphatase: nudC.
- Nicotinamide D-ribonucleotide <=> NAD+. ATP + Nicotinamide D-ribonucleotide <=> Diphosphate + NAD+ (R00137, EC 2.7.7.18). Catalysed by nicotinate-nucleotide adenylyltransferase: nadD.
- NAD+ => NADP+. ATP + NAD+ <=> ADP + NADP+ (R00104, EC 2.7.1.23). Catalysed by NAD+ kinase: TAMA11512_12690.
- NAD+ => Nicotinamide. NAD+ + Histone N6-acetyl-L-lysine + H2O <=> Nicotinamide + Histone-L-lysine + O-Acetyl-ADP-ribose + H+ (R10633, EC 2.3.1.286). Catalysed by NAD-dependent protein deacetylase/lipoamidase: TAMA11512_05260.
- NAD+ => Nicotinamide. NAD+ + Protein N6-acetyl-L-lysine + H2O <=> Nicotinamide + Protein lysine + O-Acetyl-ADP-ribose + H+ (R10634, EC 2.3.1.286). Catalysed by NAD-dependent protein deacetylase/lipoamidase: TAMA11512_05260.
- Nicotinamide D-ribonucleotide => Nicotinate D-ribonucleotide. Nicotinamide D-ribonucleotide + H2O <=> Nicotinate D-ribonucleotide + Ammonia (R02322, EC 3.5.1.42). Catalysed by nicotinamide-nucleotide amidase: TAMA11512_14560.
- Nicotinamide D-ribonucleotide => Nicotinamide-beta-riboside. Nicotinamide D-ribonucleotide + H2O <=> Nicotinamide-beta-riboside + Orthophosphate (R02323, EC 3.1.3.5). Catalysed by 5'/3'-nucleotidase: surE; 5'-nucleotidase / UDP-sugar diphosphatase: TAMA11512_16760.
- Nicotinamide-beta-riboside <=> Nicotinamide. Nicotinamide-beta-riboside + Orthophosphate <=> Nicotinamide + alpha-D-Ribose 1-phosphate (R02294, EC 2.4.2.1). Catalysed by purine-nucleoside phosphorylase: deoD_1, deoD_2.
